Vitamin B2 metabolism in Streptococcus mitis bv 2 str F0392
Subsystem of AGORA2 Streptococcus mitis bv 2 str F0392, a genome-scale metabolic model of Streptococcus mitis bv 2 str F0392, version 2.01. It holds 5 reactions and 13 genes.

- 4 Fe2+ + 4 proton + O2 -> 4 Fe3+ + 2 Water in the cytosol. Ferroxidase (EC 1.16.3.1), encoded by HMPREF9178_RS06085.
- ATP + GTP -> AMP + Guanosine 3-diphosphate 5-triphosphate + proton in the cytosol. GTP diphosphokinase (EC 2.7.6.5), encoded by HMPREF9178_RS06355 or (HMPREF9178_RS04005 or WP_025168999.1 or WP_001123773.1 or WP_001084932.1 or HMPREF9178_RS08190 or WP_000151563.1).
- ATP + Riboflavin -> ADP + FMN + proton in the cytosol. Riboflavin Kinase (EC 2.7.1.26), encoded by 768726.4.365_17_19.peg.
- ATP + FMN + proton -> Flavin adenine dinucleotide oxidized + Diphosphate in the cytosol. FMN Adenylyltransferase (EC 2.7.7.2), encoded by 768726.4.365_17_19.peg.
- FMN + proton + Nicotinamide adenine dinucleotide - reduced -> Reduced FMN + Nicotinamide adenine dinucleotide in the cytosol. FMN reductase (EC 1.5.1.29), encoded by WP_000039632.1 or WP_000915929.1 or WP_000673671.1 or WP_000779602.1.